Pathway: Aminoacyl-tRNA biosynthesis - Anaplasma phagocytophilum HZ2
KEGG pathway apy00970
Organism: Anaplasma phagocytophilum HZ2 (Prokaryotes > Bacteria > Alphaproteobacteria > Anaplasma)
Genes are placed on KEGG's reference pathway by orthology. The organism may not use every step.
Class: Genetic Information Processing > Translation

[Reactions]
  L-Tyrosine => L-Tyrosyl-tRNA(Tyr). ATP + L-Tyrosine + tRNA(Tyr) <=> AMP + Diphosphate + L-Tyrosyl-tRNA(Tyr) (R02918, EC 6.1.1.1). Catalysed by tyrosyl-tRNA synthetase: YYU_05745.
  L-Alanine => L-Alanyl-tRNA. ATP + L-Alanine + tRNA(Ala) <=> AMP + Diphosphate + L-Alanyl-tRNA (R03038, EC 6.1.1.7). Catalysed by alanyl-tRNA synthetase: YYU_04860.
  L-Arginine => L-Arginyl-tRNA(Arg). ATP + L-Arginine + tRNA(Arg) <=> AMP + Diphosphate + L-Arginyl-tRNA(Arg) (R03646, EC 6.1.1.19). Catalysed by arginyl-tRNA synthetase: YYU_03325.
  L-Asparaginyl-tRNA(Asn) => L-Aspartyl-tRNA(Asn). L-Asparaginyl-tRNA(Asn) + L-Glutamate + Orthophosphate + ADP <=> L-Aspartyl-tRNA(Asn) + L-Glutamine + ATP + H2O (R04212, EC 6.3.5.6). Catalysed by aspartyl-tRNA(Asn)/glutamyl-tRNA(Gln) amidotransferase subunit A: YYU_03520; aspartyl-tRNA(Asn)/glutamyl-tRNA(Gln) amidotransferase subunit B: gatB (YYU_02300); aspartyl-tRNA(Asn)/glutamyl-tRNA(Gln) amidotransferase subunit C: YYU_05120.
  L-Cysteine => L-Cysteinyl-tRNA(Cys). ATP + L-Cysteine + tRNA(Cys) <=> AMP + Diphosphate + L-Cysteinyl-tRNA(Cys) (R03650, EC 6.1.1.16). Catalysed by cysteinyl-tRNA synthetase: YYU_02685.
  Glutaminyl-tRNA => L-Glutamyl-tRNA(Gln). Glutaminyl-tRNA + L-Glutamate + Orthophosphate + ADP <=> L-Glutamyl-tRNA(Gln) + L-Glutamine + ATP + H2O (R03905, EC 6.3.5.7). Catalysed by aspartyl-tRNA(Asn)/glutamyl-tRNA(Gln) amidotransferase subunit A: YYU_03520; aspartyl-tRNA(Asn)/glutamyl-tRNA(Gln) amidotransferase subunit B: gatB; aspartyl-tRNA(Asn)/glutamyl-tRNA(Gln) amidotransferase subunit C: YYU_05120.
  Glycine => Glycyl-tRNA(Gly). ATP + Glycine + tRNA(Gly) <=> AMP + Diphosphate + Glycyl-tRNA(Gly) (R03654, EC 6.1.1.14). Catalysed by glycyl-tRNA synthetase alpha chain: YYU_00065, YYU_00815; glycyl-tRNA synthetase beta chain: YYU_00070.
  L-Histidine => L-Histidyl-tRNA(His). ATP + L-Histidine + tRNA(His) <=> AMP + Diphosphate + L-Histidyl-tRNA(His) (R03655, EC 6.1.1.21). Catalysed by histidyl-tRNA synthetase: YYU_00610.
  L-Isoleucine => L-Isoleucyl-tRNA(Ile). ATP + L-Isoleucine + tRNA(Ile) <=> AMP + Diphosphate + L-Isoleucyl-tRNA(Ile) (R03656, EC 6.1.1.5). Catalysed by isoleucyl-tRNA synthetase: ileS (YYU_03715).
  L-Leucine => L-Leucyl-tRNA. ATP + L-Leucine + tRNA(Leu) <=> AMP + Diphosphate + L-Leucyl-tRNA (R03657, EC 6.1.1.4). Catalysed by leucyl-tRNA synthetase: leuS (YYU_02570).
  L-Lysine => L-Lysyl-tRNA. ATP + L-Lysine + tRNA(Lys) <=> AMP + Diphosphate + L-Lysyl-tRNA (R03658, EC 6.1.1.6). Catalysed by lysyl-tRNA synthetase, class I: lysK (YYU_02885).
  L-Methionine => L-Methionyl-tRNA. ATP + L-Methionine + tRNA(Met) <=> AMP + Diphosphate + L-Methionyl-tRNA (R03659, EC 6.1.1.10). Catalysed by methionyl-tRNA synthetase: YYU_04955.
  L-Methionyl-tRNA + 10-Formyltetrahydrofolate <=> Tetrahydrofolate + N-Formylmethionyl-tRNA (R03940, EC 2.1.2.9). Catalysed by methionyl-tRNA formyltransferase: YYU_04410.
  L-Phenylalanine => L-Phenylalanyl-tRNA(Phe). ATP + L-Phenylalanine + tRNA(Phe) <=> AMP + Diphosphate + L-Phenylalanyl-tRNA(Phe) (R03660, EC 6.1.1.20). Catalysed by phenylalanyl-tRNA synthetase alpha chain: YYU_00295; phenylalanyl-tRNA synthetase beta chain: YYU_01455.
  L-Proline => L-Prolyl-tRNA(Pro). ATP + L-Proline + tRNA(Pro) <=> AMP + Diphosphate + L-Prolyl-tRNA(Pro) (R03661, EC 6.1.1.15). Catalysed by prolyl-tRNA synthetase: YYU_03075.
  L-Serine => L-Seryl-tRNA(Ser). ATP + L-Serine + tRNA(Ser) <=> AMP + Diphosphate + L-Seryl-tRNA(Ser) (R03662, EC 6.1.1.11). Catalysed by seryl-tRNA synthetase: YYU_02075.
  L-Threonine => L-Threonyl-tRNA(Thr). ATP + L-Threonine + tRNA(Thr) <=> AMP + Diphosphate + L-Threonyl-tRNA(Thr) (R03663, EC 6.1.1.3). Catalysed by threonyl-tRNA synthetase: thrS (YYU_05845).
  L-Tryptophan => L-Tryptophanyl-tRNA(Trp). ATP + L-Tryptophan + tRNA(Trp) <=> AMP + Diphosphate + L-Tryptophanyl-tRNA(Trp) (R03664, EC 6.1.1.2). Catalysed by tryptophanyl-tRNA synthetase: YYU_00165.
  L-Valine => L-Valyl-tRNA(Val). ATP + L-Valine + tRNA(Val) <=> AMP + Diphosphate + L-Valyl-tRNA(Val) (R03665, EC 6.1.1.9). Catalysed by valyl-tRNA synthetase: YYU_05650.
  L-Aspartate => L-Aspartyl-tRNA(Asp). tRNA(Asp) + L-Aspartate + ATP <=> L-Aspartyl-tRNA(Asp) + Diphosphate + AMP (R05577, EC 6.1.1.12). Catalysed by aspartyl-tRNA synthetase: YYU_00920.
  L-Glutamate => L-Glutamyl-tRNA(Glu). tRNA(Glu) + L-Glutamate + ATP <=> L-Glutamyl-tRNA(Glu) + Diphosphate + AMP (R05578, EC 6.1.1.17). Catalysed by glutamyl-tRNA synthetase: YYU_00355, YYU_01995.
  L-Serine => L-Seryl-tRNA(Sec). ATP + L-Serine + tRNA(Sec) <=> AMP + Diphosphate + L-Seryl-tRNA(Sec) (R08218, EC 6.1.1.11). Catalysed by seryl-tRNA synthetase: YYU_02075.

[Other genes on the map]
  YYU_00235: tRNA-Ala [K14218]
  YYU_00045: tRNA-Arg [K14219]
  YYU_01765: tRNA-Arg [K14219]
  YYU_02920: tRNA-Arg [K14219]
  YYU_04680: tRNA-Arg [K14219]
  YYU_03640: tRNA-Asn [K14220]
  YYU_02310: tRNA-Asp [K14221]
  YYU_05820: tRNA-Cys [K14222]
  YYU_00060: tRNA-Gln [K14223]
  YYU_01570: tRNA-Glu [K14224]
  YYU_01315: tRNA-Gly [K14225]
  YYU_03985: tRNA-Gly [K14225]
  YYU_00365: tRNA-His [K14226]
  YYU_03320: tRNA-Ile [K14227]
  YYU_02425: tRNA-Leu [K14228]
  YYU_04445: tRNA-Leu [K14228]
  YYU_04535: tRNA-Leu [K14228]
  YYU_06055: tRNA-Leu [K14228]
  YYU_06085: tRNA-Leu [K14228]
  YYU_04450: tRNA-Lys [K14229]
  YYU_05750: tRNA-Lys [K14229]
  YYU_03030: tRNA-Met [K14230]
  YYU_03430: tRNA-Met [K14230]
  YYU_03475: tRNA-Met [K14230]
  YYU_04415: tRNA-Met [K14230]
  YYU_03085: tRNA-Phe [K14231]
  YYU_02435: tRNA-Pro [K14232]
  YYU_05935: tRNA-Pro [K14232]
  YYU_00160: tRNA-Ser [K14233]
  YYU_02940: tRNA-Ser [K14233]
  YYU_05455: tRNA-Ser [K14233]
  YYU_02000: tRNA-Thr [K14234]
  YYU_02960: tRNA-Thr [K14234]
  YYU_04735: tRNA-Trp [K14235]
  YYU_01310: tRNA-Tyr [K14236]
  YYU_00865: tRNA-Val [K14237]
  YYU_06470: tRNA-Val [K14237]
